Lactobacillus amylovorus DSM 20531 (Tjmoutinho/Lactobacillus): Chloroalkane and chloroalkene degradation
Organism: Lactobacillus amylovorus DSM 20531
3 reactions and 4 genes.
The model file names no subsystems; reactions are grouped by the subsystem or pathway that their identifiers have in BiGG, VMH, KEGG or MetaCyc, so a group may be only a fragment of its pathway.

1. trans-3-Chloro-2-propene-1-ol:NAD+ oxidoreductase (rxn14054_c), EC 1.1.1.1
   NAD + trans-3-Chloro-2-propene-1-ol <-> NADH + H+ + 3-Chloroallyl aldehyde  (cytosol)
   Genes: 1423723_._10_._peg_._1239 or 1423723_._10_._peg_._1466 or 1423723_._10_._peg_._294

2. cis-3-Chloro-2-propene-1-ol:NAD+ oxidoreductase (rxn14089_c), EC 1.1.1.1
   NAD + cis-3-Chloro-2-propene-1-ol <-> NADH + H+ + cis-3-Chloroallyl aldehyde  (cytosol)
   Genes: 1423723_._10_._peg_._1239 or 1423723_._10_._peg_._1466 or 1423723_._10_._peg_._294

3. dichloromethane chloride-lyase (adding H2O; chloride-hydrolysing; formaldehyde-forming) (rxn00428_c), EC 4.5.1.3
   H2O + Dichloromethane <-> Formaldehyde + 2 H+ + 2 Cl-  (cytosol)
   Genes: 1423723_._10_._peg_._703

Genes: 1423723_._10_._peg_._1239, 1423723_._10_._peg_._1466, 1423723_._10_._peg_._294, 1423723_._10_._peg_._703